Folate metabolism in Streptococcus parauberis KRS 02083
Subsystem of AGORA2 Streptococcus parauberis KRS 02083, a genome-scale metabolic model of Streptococcus parauberis KRS 02083, version 2.01. It holds 26 reactions and 35 genes.

1. 5-Formyltetrahydrofolate:L-glutamate N-formiminotransferase
   5-formyltetrahydrofolate(2-) + L-glutamate <-> H+ + N-Formyl-L-glutamate + 5,6,7,8-Tetrahydrofolate  (cytosol)
   Genes: WP_004234990.1 or SPJ1_RS06760

2. Dihydrofolate Reductase, EC 1.5.1.3
   7,8-Dihydrofolate + H+ + NADPH <-> NADP+ + 5,6,7,8-Tetrahydrofolate  (cytosol)
   Genes: 1207545.3.46_12.peg or 1207545.3.603_12.peg

3. TetrahydrofolateL-glutamate gamma-ligase (ADP-forming), EC 6.3.2.17
   ATP + L-glutamate + 5,6,7,8-Tetrahydrofolate -> ADP + H+ + phosphate + Tetrahydrofolyl-[Glu](2)  (cytosol)
   Genes: 1207545.3.104_11_19.peg or 1207545.3.670_11_19.peg

4. Formate-Tetrahydrofolate Ligase, EC 6.3.2.17
   ATP + Formate + 5,6,7,8-Tetrahydrofolate -> 10-Formyltetrahydrofolate + ADP + phosphate  (cytosol)
   Genes: SPJ1_RS01610 or WP_004234568.1 or SPJ1_RS06185 or WP_003103032.1

5. Folylpolyglutamate Synthetase (10Fthf), EC 6.3.2.17
   10-Formyltetrahydrofolate + ATP + 4 L-glutamate -> 10-formyltetrahydrofolate-[Glu](5) + ADP + 3 H2O + H+ + phosphate  (cytosol)
   Genes: (SPJ1_RS03305 or SPJ1_RS00495) and (SPJ1_RS03305 or WP_003108047.1 or SPJ1_RS00495)

6. Methenyltetrahydrofolate Cyclohydrolase, EC 3.5.4.9
   H2O + 5,10-Methenyltetrahydrofolate <-> 10-Formyltetrahydrofolate + H+  (cytosol)
   Genes: (SPJ1_RS06185 or WP_004234568.1 or SPJ1_RS01610 or WP_003103032.1) or (SPJ1_RS04350 and SPJ1_RS04350)

7. Glutamate formiminotransferase (EC 2.1.2.5) @ Glutamate formyltransferase
   5-Formiminotetrahydrofolate + L-glutamate <-> N-Formimidoyl-L-glutamate + H+ + 5,6,7,8-Tetrahydrofolate  (cytosol)
   Genes: (SPJ1_RS01620 or WP_004234586.1) or (WP_004234990.1 or SPJ1_RS06760)

8. Glycine Cleavage System, EC 2.1.2.10
   Glycine + NAD+ + 5,6,7,8-Tetrahydrofolate -> CO2 + 5,10-Methylenetetrahydrofolate + NADH + Ammonium  (cytosol)
   Genes: SPJ1_RS10650 or WP_003108977.1

9. methylenetetrahydrofolate reductase NADPH2, EC 1.5.1.20
   5-Methyltetrahydrofolate + NADP+ <-> 2 H+ + 5,10-Methylenetetrahydrofolate + NADPH  (cytosol)

10. Methylenetetrahydrofolate Dehydrogenase (NADP), EC 1.5.1.5
   5,10-Methylenetetrahydrofolate + NADP+ <-> 5,10-Methenyltetrahydrofolate + NADPH  (cytosol)
   Genes: SPJ1_RS04350 and SPJ1_RS04350

11. aminomethyltransferase
   5-formyltetrahydrofolate(2-) + H+ <-> H2O + 5,10-Methenyltetrahydrofolate  (cytosol)
   Genes: SPJ1_RS10650 or WP_003108977.1

12. Formiminotetrahydrofolate Cyclodeaminase (Ec 4.3.1.4), EC 3.2.1.18
   5-Formiminotetrahydrofolate + 2 H+ <-> 5,10-Methenyltetrahydrofolate + Ammonium  (cytosol)
   Genes: SPJ1_RS01615 or WP_004234581.1

13. rxn03005
   N2-Formyl-N1-(5-phospho-D-ribosyl)glycinamide + 2 H+ + 5,6,7,8-Tetrahydrofolate <-> N1-(5-Phospho-D-ribosyl)glycinamide + H2O + 5,10-Methenyltetrahydrofolate  (cytosol)
   Genes: SPJ1_RS10650 or WP_003108977.1

14. alkaline phosphatase (Dihydroneopterin), EC 3.1.3.1
   7,8-dihydroneopterin 3-triphosphate(4-) + 3 H2O -> Dihydroneopterin + 2 H+ + 3 phosphate  (cytosol)
   Genes: SPJ1_RS08755 or WP_004235431.1

15. dihydroneopterin aldolase, EC 4.1.2.25
   Dihydroneopterin -> 2-Amino-4-hydroxy-6-hydroxymethyl-7,8-dihydropteridine + glycolaldehyde  (cytosol)
   Genes: 1207545.3.667_7.peg

16. dihydropteroate synthase, EC 2.5.1.15
   2-Amino-4-hydroxy-6-hydroxymethyl-7,8-dihydropteridine + 4-Aminobenzoate -> Dihydropteroate + H2O  (cytosol)
   Genes: (SPJ1_RS03295 or WP_003106771.1) or WP_003108218.1

17. dihydrofolate synthase, EC 6.3.2.12
   ATP + Dihydropteroate + L-glutamate -> ADP + 7,8-Dihydrofolate + H+ + phosphate  (cytosol)
   Genes: 1207545.3.104_11_19.peg or 1207545.3.670_11_19.peg

18. dihydrofolate reductase, EC 1.5.1.3
   7,8-Dihydrofolate + NADP+ <-> Folate + NADPH  (cytosol)
   Genes: WP_003104878.1 or SPJ1_RS00210 or SPJ1_RS02985

19. 2-amino-4-hydroxy-6-hydroxymethyldihydropteridine diphosphokinase, EC 2.7.6.3
   2-Amino-4-hydroxy-6-hydroxymethyl-7,8-dihydropteridine + ATP -> 2-Amino-4-hydroxy-6-hydroxymethyl-7,8-dihydropteridine diphosphate + AMP + H+  (cytosol)
   Genes: 1207545.3.666.peg

20. dihydropteroate synthase, EC 2.5.1.15
   2-Amino-4-hydroxy-6-hydroxymethyl-7,8-dihydropteridine diphosphate + 4-Aminobenzoate -> Dihydropteroate + Diphosphate  (cytosol)
   Genes: 1207545.3.668.peg

21. Meso-diaminopimelate D-dehydrogenase, EC 1.4.1.16
   meso-2,6-Diaminoheptanedioate + H2O + NADP+ <-> H+ + L-2-Amino-6-oxopimelate + NADPH + Ammonium  (cytosol)
   Genes: 1207545.3.529.peg

22. 5-Formethyltetrahydrofolate Cyclo-Ligase, EC 6.3.3.2
   5-formyltetrahydrofolate(2-) + ATP -> ADP + 5,10-Methenyltetrahydrofolate + phosphate  (cytosol)
   Genes: WP_004235118.1 or SPJ1_RS07185

23. GTP 7, 8-8, 9-Dihydrolase, EC 3.5.4.16
   GTP + H2O -> Formamidopyrimidine nucleoside triphosphate  (cytosol)
   Genes: SPJ1_RS03300

24. Formamidopyrimidine Nucleoside Triphosphate 7, 8-8, 9-Dihydrolase, EC 3.5.4.16
   Formamidopyrimidine nucleoside triphosphate + H2O -> 2,5-Diaminopyrimidine nucleoside triphosphate + Formate + H+  (cytosol)
   Genes: SPJ1_RS03300

25. GTP 7, 8-8, 9-Dihydrolase, EC 3.5.4.16
   2,5-Diaminopyrimidine nucleoside triphosphate -> 2,5-Diamino-6-(5-triphosphoryl-3,4-trihydroxy-2-oxopentyl)- amino-4-oxopyrimidine  (cytosol)
   Genes: SPJ1_RS03300

26. 2-Amino-4-Hydroxy-6- (Erythro-1, 2, 3-Trihydroxypropyl) Dihydropteridine Triphosphate 7, 8-8, 9-Dihydrolase, EC 3.5.4.16
   7,8-dihydroneopterin 3-triphosphate(4-) + H2O -> 2,5-Diamino-6-(5-triphosphoryl-3,4-trihydroxy-2-oxopentyl)- amino-4-oxopyrimidine  (cytosol)
   Genes: SPJ1_RS03300